554.0 (lanl/friendlyNets): Glycolysis / Gluconeogenesis
Organism: Pectobacterium carotovorum
21 reactions and 43 genes.
The model file names no subsystems; reactions are grouped by the subsystem or pathway that their identifiers have in BiGG, VMH, KEGG or MetaCyc, so a group may be only a fragment of its pathway.

1. ATP:oxaloacetate carboxy-lyase (transphosphorylating;phosphoenolpyruvate-forming), EC 4.1.1.49
   ATP + Oxaloacetate => CO2 + Phosphoenolpyruvate + ADP  (cytosol)
   Genes: WP_015841994.1

2. 2-phospho-D-glycerate hydro-lyase (phosphoenolpyruvate-forming), EC 4.2.1.11
   2-Phospho-D-glycerate <=> H2O + Phosphoenolpyruvate  (cytosol)
   Genes: WP_015841532.1

3. Salicin 6-phosphate glucohydrolase, EC 3.2.1.86
   H2O + Salicin-6P => beta-D-Glucose 6-phosphate + Saligenin  (cytosol)
   Genes: WP_181829704.1 or WP_264044245.1 or WP_205946794.1 or WP_205946850.1 or WP_194431339.1 or WP_264044246.1 or WP_205946859.1 or WP_205947321.1 or WP_205946659.1

4. beta-D-Glucose 6-phosphate ketol-isomerase, EC 5.3.1.9
   beta-D-Glucose 6-phosphate <=> D-fructose-6-phosphate  (cytosol)
   Genes: WP_205947473.1

5. D-Glyceraldehyde-3-phosphate:NAD+ oxidoreductase(phosphorylating), EC 1.2.1.12, 1.2.1.59
   NAD + Phosphate + Glyceraldehyde3-phosphate <=> 1,3-Bisphospho-D-glycerate + NADH + H+  (cytosol)
   Genes: WP_015840199.1

6. ATP:3-phospho-D-glycerate 1-phosphotransferase, EC 2.7.2.3
   ATP + 3-Phosphoglycerate <=> ADP + 1,3-Bisphospho-D-glycerate  (cytosol)
   Genes: WP_181829379.1

7. (S)-Lactate:NAD+ oxidoreductase, EC 1.1.1.27
   NAD + L-Lactate <=> NADH + Pyruvate + H+  (cytosol)
   Genes: WP_205947267.1

8. ATP:pyruvate 2-O-phosphotransferase, EC 2.7.1.40
   ATP + Pyruvate => ADP + Phosphoenolpyruvate + H+  (cytosol)
   Genes: WP_181828775.1 or WP_015840075.1

9. pyruvate:thiamin diphosphate acetaldehydetransferase (decarboxylating), EC 1.2.4.1, 2.2.1.6, 4.1.1.1
   Pyruvate + TPP + H+ => CO2 + 2-Hydroxyethyl-ThPP  (cytosol)
   Genes: ((ilvM [WP_010294673.1] or WP_005975253.1 or WP_015841756.1) and (WP_180779395.1 or WP_205947555.1 or WP_015841736.1)) or WP_015841703.1 or WP_205947081.1 or WP_205947606.1

10. 2-(alpha-Hydroxyethyl)thiamine diphosphate:lipoamide, EC 1.2.4.1
   Lipoamide + 2-Hydroxyethyl-ThPP <=> TPP + S-Acetyldihydrolipoamide  (cytosol)
   Genes: WP_015841703.1

11. rxn00544, EC 4.1.1.1
   Acetaldehyde + TPP <=> 2-Hydroxyethyl-ThPP  (cytosol)
   Genes: WP_205947606.1

12. acetyl-CoA:enzyme N6-(dihydrolipoyl)lysine S-acetyltransferase, EC 2.3.1.12
   Acetyl-CoA + Dihydrolipoamide <=> CoA + S-Acetyldihydrolipoamide  (cytosol)
   Genes: WP_205947577.1

13. D-glyceraldehyde-3-phosphate aldose-ketose-isomerase, EC 5.3.1.1
   Glyceraldehyde3-phosphate <=> Glycerone-phosphate  (cytosol)
   Genes: WP_182101211.1

14. Arbutin 6-phosphate glucohydrolase, EC 3.2.1.86
   H2O + Arbutin-6P => Quinol + beta-D-Glucose 6-phosphate  (cytosol)
   Genes: WP_181829704.1 or WP_264044245.1 or WP_205946794.1 or WP_205946850.1 or WP_194431339.1 or WP_264044246.1 or WP_205946859.1 or WP_205947321.1 or WP_205946659.1

15. 2-Phospho-D-glycerate 2,3-phosphomutase, EC 5.4.2.1, 5.4.2.11, 5.4.2.12
   2-Phospho-D-glycerate <=> 3-Phosphoglycerate  (cytosol)
   Genes: WP_181847230.1 or WP_015839535.1

16. Ethanol:NAD+ oxidoreductase, EC 1.1.1.1, 1.1.1.71
   Ethanol + NAD <=> NADH + H+ + Acetaldehyde  (cytosol)
   Genes: WP_205947754.1 or WP_205947523.1 or WP_015841674.1 or WP_205947157.1 or WP_205948077.1 or WP_181848733.1 or WP_015841162.1

17. Acetaldehyde:NAD+ oxidoreductase, EC 1.2.1.3, 1.2.1.5
   H2O + NAD + Acetaldehyde => NADH + Acetate + 2 H+  (cytosol)
   Genes: WP_180778794.1

18. Acetate:CoA ligase (AMP-forming), EC 6.2.1.1
   ATP + CoA + Acetate => PPi + AMP + Acetyl-CoA + H+  (cytosol)
   Genes: WP_012773385.1

19. Acetaldehyde:NADP+ oxidoreductase, EC 1.2.1.3, 1.2.1.4, 1.2.1.5
   H2O + NADP + Acetaldehyde <=> NADPH + Acetate + 2 H+  (cytosol)
   Genes: WP_012773054.1 or WP_015839409.1

20. alpha-D-Glucose 1-phosphate 1,6-phosphomutase, EC 5.4.2.2, 5.4.2.5
   Glucose-1-phosphate <=> D-glucose-6-phosphate  (cytosol)
   Genes: WP_180778365.1

21. D-glucose 1-epimerase, EC 5.1.3.3
   D-Glucose <=> beta-D-Glucose  (cytosol)
   Genes: WP_205946888.1

Genes: WP_015841994.1, WP_015841703.1, WP_205947606.1, WP_181828775.1, WP_015840075.1, WP_181829704.1, WP_264044245.1, WP_205946794.1, WP_205946850.1, WP_194431339.1, WP_264044246.1, WP_205946859.1, WP_205947321.1, WP_205946659.1, WP_015840199.1, WP_180778794.1, WP_205947473.1, WP_205947267.1, WP_182101211.1, WP_205947577.1, WP_181829379.1, WP_181847230.1, WP_015839535.1, WP_205947754.1, WP_205947523.1, WP_015841674.1, WP_205947157.1, WP_205948077.1, WP_181848733.1, WP_015841162.1, ilvM, WP_005975253.1, WP_015841756.1, WP_180779395.1, WP_205947555.1, WP_015841736.1, WP_205947081.1, WP_015841532.1, WP_012773385.1, WP_180778365.1, WP_012773054.1, WP_015839409.1, WP_205946888.1